Lactobacillus silagei JCM 19001 (Tjmoutinho/Lactobacillus): Pyrimidine metabolism
Organism: Secundilactobacillus silagei JCM 19001
41 reactions and 57 genes.
The model file names no subsystems; reactions are grouped by the subsystem or pathway that their identifiers have in BiGG, VMH, KEGG or MetaCyc, so a group may be only a fragment of its pathway.

1. ATP:CMP phosphotransferase (rxn00364_c), EC 2.7.4.14, 2.7.4.25
   ATP + CMP + H+ <-> ADP + CDP  (cytosol)
   Genes: 1302250_._3_._peg_._1988

2. 2'-Deoxycytidine diphosphate:oxidized-thioredoxin 2'-oxidoreductase (rxn06076_c), EC 1.17.4.1
   CDP + trdrd -> H2O + dCDP + trdox  (cytosol)
   Genes: (1302250_._3_._peg_._816 or 1302250_._3_._peg_._817) and 1302250_._3_._peg_._1237 and 1302250_._3_._peg_._818

3. ATP:dCMP phosphotransferase (rxn01219_c), EC 2.7.4.14, 2.7.4.25
   ATP + H+ + dCMP <-> ADP + dCDP  (cytosol)
   Genes: 1302250_._3_._peg_._1988

4. NADPH:oxidized-thioredoxin oxidoreductase (rxn05289_c), EC 1.6.4.5, 1.8.1.9
   NADPH + H+ + trdox <-> NADP + trdrd  (cytosol)
   Genes: 1302250_._3_._peg_._196 or 1302250_._3_._peg_._748 or 1302250_._3_._peg_._749

5. 2'-Deoxyuridine 5'-triphosphate:oxydized-thioredoxin 2'-oxidoreductase (rxn05235_c), EC 1.17.4.2
   CTP + trdrd -> H2O + dCTP + trdox  (cytosol)
   Genes: 1302250_._3_._peg_._2691 or 1302250_._3_._peg_._2692

6. 2'-Deoxyuridine 5'-triphosphate:oxydized-thioredoxin 2'-oxidoreductase (rxn05236_c), EC 1.17.4.2
   UTP + trdrd -> H2O + dUTP + trdox  (cytosol)
   Genes: 1302250_._3_._peg_._2691 or 1302250_._3_._peg_._2692

7. dUTP nucleotidohydrolase (rxn01519_c), EC 3.6.1.19, 3.6.1.23
   H2O + dUTP -> PPi + 2 H+ + dUMP  (cytosol)
   Genes: (1302250_._3_._peg_._840 or 1302250_._3_._peg_._841) or (1302250_._3_._peg_._3242 or 1302250_._3_._peg_._3243)

8. ATP:deoxyuridine 5'-phosphotransferase (rxn01518_c), EC 2.7.1.21
   ATP + Deoxyuridine <-> ADP + H+ + dUMP  (cytosol)
   Genes: 1302250_._3_._peg_._620

9. ATP:dUMP phosphotransferase (rxn01517_c), EC 2.7.4.4, 2.7.4.9
   ATP + H+ + dUMP <-> ADP + dUDP  (cytosol)
   Genes: 1302250_._3_._peg_._1817 or 1302250_._3_._peg_._1818

10. 5,10-Methylenetetrahydrofolate:dUMP C-methyltransferase (rxn01520_c), EC 2.1.1.45
   5-10-Methylenetetrahydrofolate + dUMP -> dTMP + Dihydrofolate  (cytosol)
   Genes: 1302250_._3_._peg_._1975 or 1302250_._3_._peg_._1976

11. ATP:thymidine 5'-phosphotransferase (rxn01143_c), EC 2.7.1.21
   ATP + Thymidine <-> ADP + H+ + dTMP  (cytosol)
   Genes: 1302250_._3_._peg_._620

12. ATP:dTMP phosphotransferase (rxn01513_c), EC 2.7.4.12, 2.7.4.13, 2.7.4.9
   ATP + H+ + dTMP <-> ADP + dTDP  (cytosol)
   Genes: 1302250_._3_._peg_._807

13. 2'-Deoxyuridine 5'-diphosphate:oxidized-thioredoxin 2'-oxidoreductase (rxn06075_c), EC 1.17.4.1
   UDP + trdrd -> H2O + dUDP + trdox  (cytosol)
   Genes: (1302250_._3_._peg_._816 or 1302250_._3_._peg_._817) and 1302250_._3_._peg_._1237 and 1302250_._3_._peg_._818

14. dCMP aminohydrolase (rxn01217_c), EC 3.5.4.12
   H2O + H+ + dCMP -> NH3 + dUMP  (cytosol)
   Genes: 1302250_._3_._peg_._1361 or 1302250_._3_._peg_._1362

15. (S)-Dihydroorotate amidohydrolase (rxn01465_c), EC 3.5.2.3
   H2O + S-Dihydroorotate <-> H+ + N-Carbamoyl-L-aspartate  (cytosol)
   Genes: 1302250_._3_._peg_._150

16. ITP:cytidine 5'-phosphotransferase (rxn00707_c), EC 2.7.1.48
   ITP + Cytidine <-> CMP + H+ + IDP  (cytosol)
   Genes: 1302250_._3_._peg_._1988

17. ITP:uridine 5'-phosphotransferase (rxn00715_c), EC 2.7.1.48
   ITP + Uridine <-> H+ + IDP + UMP  (cytosol)
   Genes: 1302250_._3_._peg_._1729 or 1302250_._3_._peg_._1730

18. GTP:uridine 5'-phosphotransferase (rxn00713_c), EC 2.7.1.48
   GTP + Uridine <-> GDP + H+ + UMP  (cytosol)
   Genes: 1302250_._3_._peg_._1729 or 1302250_._3_._peg_._1730

19. ATP:UMP phosphotransferase (rxn00119_c), EC 2.7.4.14, 2.7.4.22, 2.7.4.4
   ATP + H+ + UMP <-> ADP + UDP  (cytosol)
   Genes: 1302250_._3_._peg_._436 or (1302250_._3_._peg_._1817 or 1302250_._3_._peg_._1818)

20. ATP:uridine 5'-phosphotransferase (rxn00709_c), EC 2.7.1.48
   ATP + Uridine <-> ADP + H+ + UMP  (cytosol)
   Genes: 1302250_._3_._peg_._1729 or 1302250_._3_._peg_._1730

21. GTP:cytidine 5'-phosphotransferase (rxn00369_c), EC 2.7.1.-, 2.7.1.48
   GTP + Cytidine <-> GDP + CMP + H+  (cytosol)
   Genes: 1302250_._3_._peg_._1729 or 1302250_._3_._peg_._1730

22. 2',3'-Cyclic CMP 3'-nucleotidohydrolase (rxn02762_c), EC 3.1.4.16
   H2O + 2',3'-Cyclic CMP -> H+ + 3'-CMP  (cytosol)
   Genes: 1302250_._3_._peg_._1114 or 1302250_._3_._peg_._1115

23. 2',3'-Cyclic UMP 3'-nucleotidohydrolase (rxn02522_c), EC 3.1.4.16
   H2O + 2',3'-Cyclic UMP -> H+ + 3'-UMP  (cytosol)
   Genes: 1302250_._3_._peg_._1114 or 1302250_._3_._peg_._1115

24. UTP:L-glutamine amido-ligase (ADP-forming) (rxn00412_c), EC 6.3.4.2
   H2O + ATP + L-Glutamine + UTP -> ADP + Phosphate + L-Glutamate + CTP + 2 H+  (cytosol)
   Genes: (1302250_._3_._peg_._3430 or 1302250_._3_._peg_._3431 or 1302250_._3_._peg_._3432) or (1302250_._3_._peg_._1342 or 1302250_._3_._peg_._1343)

25. UTP:ammonia ligase(ADP-forming) (rxn00410_c), EC 6.3.4.2
   ATP + NH3 + UTP <-> ADP + Phosphate + CTP + 2 H+  (cytosol)
   Genes: (1302250_._3_._peg_._3430 or 1302250_._3_._peg_._3431 or 1302250_._3_._peg_._3432) or (1302250_._3_._peg_._1342 or 1302250_._3_._peg_._1343)

26. 5-Methylcytosine aminohydrolase (rxn01025_c), EC 3.5.4.1
   H2O + H+ + 5-Methylcytosine -> NH3 + Thymine  (cytosol)
   Genes: 1302250_._3_._peg_._65

27. hydrogen-carbonate:L-glutamine amido-ligase (ADP-forming, carbamate-phosphorylating) (rxn00414_c), EC 6.3.5.5
   H2O + 2 ATP + L-Glutamine + H2CO3 -> 2 ADP + Phosphate + L-Glutamate + 2 H+ + Carbamoylphosphate  (cytosol)
   Genes: (1302250_._3_._peg_._1869 or 1302250_._3_._peg_._1870 or 1302250_._3_._peg_._21 or 1302250_._3_._peg_._22) and (1302250_._3_._peg_._1871 or 1302250_._3_._peg_._1872 or 1302250_._3_._peg_._20)

28. Carbamoyl-phosphate:L-aspartate carbamoyltransferase (rxn01018_c), EC 2.1.3.2
   L-Aspartate + Carbamoylphosphate -> Phosphate + H+ + N-Carbamoyl-L-aspartate  (cytosol)
   Genes: 1302250_._3_._peg_._148 or 1302250_._3_._peg_._149

29. ATP:cytidine 5'-phosphotransferase (rxn00365_c), EC 2.7.1.-, 2.7.1.213, 2.7.1.48
   ATP + Cytidine <-> ADP + CMP + H+  (cytosol)
   Genes: 1302250_._3_._peg_._1729 or 1302250_._3_._peg_._1730

30. UTP:cytidine 5'-phosphotransferase (rxn00368_c), EC 2.7.1.48
   UTP + Cytidine <-> UDP + CMP + H+  (cytosol)
   Genes: 1302250_._3_._peg_._1729 or 1302250_._3_._peg_._1730

31. Deoxycytidine aminohydrolase (rxn01800_c), EC 3.5.4.14, 3.5.4.5
   H2O + H+ + Deoxycytidine -> NH3 + Deoxyuridine  (cytosol)
   Genes: 1302250_._3_._peg_._1803 or 1302250_._3_._peg_._1914 or 1302250_._3_._peg_._1915

32. deoxyuridine:orthophosphate 2-deoxy-D-ribosyltransferase (rxn01799_c), EC 2.4.2.1, 2.4.2.23, 2.4.2.3
   Phosphate + Deoxyuridine <-> Uracil + deoxyribose-1-phosphate  (cytosol)
   Genes: 1302250_._3_._peg_._3028 or 1302250_._3_._peg_._3029

33. uracil hydro-lyase (adding D-ribose 5-phosphate;pseudouridine-5'-phosphate-forming) (rxn00776_c), EC 3.2.-.-, 4.2.1.70
   Uracil + ribose-5-phosphate -> H2O + Pseudouridine 5'-phosphate  (cytosol)
   Genes: (1302250_._3_._peg_._1461 or 1302250_._3_._peg_._1867) and 1302250_._3_._peg_._3483

34. UMP:diphosphate phospho-alpha-D-ribosyltransferase (rxn00711_c), EC 2.4.2.9
   Uracil + PRPP -> PPi + H+ + UMP  (cytosol)
   Genes: 1302250_._3_._peg_._1868 and 1302250_._3_._peg_._612

35. Uridine:phosphate alpha-D-ribosyltransferase (rxn01366_c), EC 2.4.2.2, 2.4.2.3
   Phosphate + Uridine <-> Uracil + Ribose 1-phosphate  (cytosol)
   Genes: 1302250_._3_._peg_._3029

36. Cytidine:orthophosphate alpha-D-ribosyltransferase (rxn01648_c), EC 2.4.2.2
   Phosphate + Cytidine <-> Cytosine + Ribose 1-phosphate  (cytosol)
   Genes: 1302250_._3_._peg_._3029

37. Cytosine aminohydrolase (rxn00717_c), EC 3.5.4.1
   H2O + H+ + Cytosine -> NH3 + Uracil  (cytosol)
   Genes: 1302250_._3_._peg_._65

38. (S)-dihydroorotate:fumarate oxidoreductase (rxn01360_c), EC 1.3.3.1, 1.3.98.1
   O2 + S-Dihydroorotate -> H2O2 + Orotate  (cytosol)
   Genes: 1302250_._3_._peg_._377

39. Orotidine-5'-phosphate:diphosphate phospho-alpha-D-ribosyl-transferase (rxn01362_c), EC 2.4.2.10
   PRPP + Orotate -> PPi + H+ + Orotidylic acid  (cytosol)
   Genes: 1302250_._3_._peg_._186 or 1302250_._3_._peg_._1058

40. orotidine-5'-phosphate carboxy-lyase (UMP-forming) (rxn00710_c), EC 4.1.1.23
   H+ + Orotidylic acid -> CO2 + UMP  (cytosol)
   Genes: 1302250_._3_._peg_._185

41. Cytidine aminohydrolase (rxn01368_c), EC 3.5.4.5
   H2O + H+ + Cytidine -> NH3 + Uridine  (cytosol)
   Genes: 1302250_._3_._peg_._1803 or 1302250_._3_._peg_._1914 or 1302250_._3_._peg_._1915